Propanoate metabolism - Prochlorococcus sp. MIT 0801
KEGG pathway prm00640
Organism: Prochlorococcus sp. MIT 0801 (Prokaryotes > Bacteria > Cyanobacteriota > Prochlorococcus)
Derived from the reference map by orthology, which does not show that the pathway is active here.
Class: Metabolism > Carbohydrate metabolism

Reactions:
- Oxaloacetate + Propanoyl-CoA <=> 2-Methylcitrate. 2-Methylcitrate + CoA <=> Propanoyl-CoA + Oxaloacetate + H2O (R00931, EC 2.3.3.5). Catalysed by 2-methylcitrate synthase: EW15_0249.
- (Z)-But-2-ene-1,2,3-tricarboxylate <=> (2S,3R)-3-Hydroxybutane-1,2,3-tricarboxylate. (2S,3R)-3-Hydroxybutane-1,2,3-tricarboxylate <=> (Z)-But-2-ene-1,2,3-tricarboxylate + H2O (R04425, EC 4.2.1.99). Catalysed by aconitate hydratase 2 / 2-methylisocitrate dehydratase: EW15_2267.
- Propanoyl-CoA <=> Propionyladenylate. Propionyladenylate + CoA <=> AMP + Propanoyl-CoA (R00926, EC 6.2.1.1). Catalysed by acetyl-CoA synthetase: EW15_0720.
- Propionyladenylate <=> Propanoate. ATP + Propanoate <=> Diphosphate + Propionyladenylate (R01354, EC 6.2.1.1). Catalysed by acetyl-CoA synthetase: EW15_0720.
- Enzyme N6-(dihydrolipoyl)lysine => Enzyme N6-(lipoyl)lysine. Enzyme N6-(dihydrolipoyl)lysine + NAD+ <=> Enzyme N6-(lipoyl)lysine + NADH + H+ (R07618, EC 1.8.1.4). Catalysed by dihydrolipoyl dehydrogenase: EW15_1775.
- Acetyl-CoA => Malonyl-CoA. ATP + Acetyl-CoA + HCO3- <=> ADP + Orthophosphate + Malonyl-CoA (R00742, EC 6.4.1.2). Catalysed by acetyl-CoA carboxylase, biotin carboxylase subunit: EW15_0140; acetyl-CoA carboxylase carboxyl transferase subunit alpha: EW15_0631; acetyl-CoA carboxylase carboxyl transferase subunit beta: EW15_0875; acetyl-CoA carboxylase biotin carboxyl carrier protein: EW15_0028.
